# Nitrogen cycle - Sinorhizobium chiapasense
KEGG pathway schp01310
Organism: Sinorhizobium chiapasense (Prokaryotes > Bacteria > Alphaproteobacteria > Sinorhizobium)
Projected from a reference pathway through KEGG orthologs, so not all of it need apply to this organism.
Class: Pathway map

[Denitrification, nitrate => nitrogen (module M00529, complete in this genome)]
Step 1: Nitrate => Nitrite. Nitrite + Acceptor + H2O <=> Nitrate + Reduced acceptor (R00798, EC 1.7.99.-). Catalysed by assimilatory nitrate reductase catalytic subunit: RB548_31340; nitrate reductase (cytochrome): napA (RB548_31985); nitrate reductase (cytochrome), electron transfer subunit: RB548_31980.
Alternative to step 1: Nitrate => Nitrite. 2 Ferrocytochrome + Nitrate <=> 2 Ferricytochrome + Nitrite + H2O (R03071, EC 1.9.6.1). Catalysed by nitrate reductase (cytochrome): napA.
Step 2: Nitrite => Nitric oxide. Nitric oxide + H2O + Ferricytochrome c <=> Nitrite + Ferrocytochrome c + H+ (R00783, EC 1.7.2.1). Catalysed by nitrite reductase (NO-forming): nirK (RB548_31850). Alternatively: Nitric oxide + H2O + Oxidized azurin <=> Nitrite + Reduced azurin + H+ (R00785, EC 1.7.2.1). Catalysed by nitrite reductase (NO-forming): nirK.
Step 3: Nitric oxide => Nitrous oxide. 2 Nitric oxide + 2 Ferrocytochrome c + 2 H+ <=> Nitrous oxide + 2 Ferricytochrome c + H2O (R00294, EC 1.7.2.5). Catalysed by nitric oxide reductase subunit C: RB548_31915; nitric oxide reductase subunit B: RB548_31910.
Step 4: Nitrous oxide => Nitrogen. Nitrogen + 2 Ferricytochrome c + H2O <=> Nitrous oxide + 2 Ferrocytochrome c + 2 H+ (R02804, EC 1.7.2.4). Catalysed by nitrous-oxide reductase: nosZ (RB548_28065).

[Further reactions]
Nitrogen => Ammonia. 16 ATP + Nitrogen + 8 Reduced ferredoxin + 8 H+ + 16 H2O <=> 16 Orthophosphate + 16 ADP + 8 Oxidized ferredoxin + 2 Ammonia + Hydrogen (R05185, EC 1.18.6.1). Catalysed by nitrogenase molybdenum-iron protein alpha chain: nifD (RB548_24130); nitrogenase iron protein NifH: nifH (RB548_24135); nitrogenase molybdenum-iron protein beta chain: nifK (RB548_24125).
Nitrite => Ammonia. Ammonia + 3 NAD+ + 2 H2O <=> Nitrite + 3 NADH + 3 H+ (R00787, EC 1.7.1.4). Catalysed by nitrite reductase [NAD(P)H] small subunit: nirD (RB548_31335); nitrite reductase [NAD(P)H] large subunit: nirB (RB548_31330).

[Modules complete in this genome]
Denitrification, nitrate => nitrogen (M00529)
Assimilatory nitrate reduction, nitrate => ammonia (M00531)
Nitrogen fixation, nitrogen => ammonia (M00175)
